EICOSANOID METABOLISM in an organism or community that the file does not name
Subsystem of R_reduced_model_CF_WT_P4_Bio143 (LewisLabUCSD/iCHO3K), a genome-scale metabolic model of an organism or community that the file does not name. It holds 83 reactions and 59 genes.

reaction | equation | compartment | EC | gene rule | PMID
ALOX12: Arachidonate 12-lipoxygenase | o2 + arachidonic acid => 12(S)-HPETE | cytosol | - | Alox12 | -
ALOX15: Arachidonate 15-lipoxygenase | o2 + arachidonic acid => 15-hydroperoxyeicosatetraenoic acid | cytosol | 1.13.11.33 | Alox15 or Alox15b | -
ALOX5: Arachidonate 5-lipoxygenase | o2 + arachidonic acid => 5-hydroperoxy-6-trans-8,11,14-cis-eicosatetraenoate | cytosol | 1.13.11.34 | Alox5 | -
ALOX52: Arachidonate 5-lipoxygenase | 5-hydroperoxy-6-trans-8,11,14-cis-eicosatetraenoate => h2o + leukotriene a4 cytosol | cytosol | 1.13.11.34 | Alox5 | -
LTA4H: Leukotriene A-4 hydrolase | h2o + leukotriene a4 cytosol => 5,12-dihydroxy-6,8,10,14-eicosatetraenoic acid | cytosol | 3.3.2.6 | Lta4h | -
HMR_1126: GapFill-R03866 | proton + o2 + nicotinamide adenine dinucleotide phosphate - reduced + 5,12-dihydroxy-6,8,10,14-eicosatetraenoic acid <=> h2o + nicotinamide adenine dinucleotide phosphate + w-hydroxyl leukotriene b4 | cytosol | - | LOC100755384 or LOC100761725 or LOC100773031 or LOC100773326 or LOC100774306 or LOC100774594 | -
HMR_1129: Alcohol Dehydrogenase | nicotinamide adenine dinucleotide + w-hydroxyl leukotriene b4 <=> proton + nicotinamide adenine dinucleotide - reduced + 20-oxo-leukotriene b4 | cytosol | - | Adhfe1 or LOC100767061 or Adh7 or Adh5 or LOC100767633 | -
RE3012C: RE3012 | h2o + nicotinamide adenine dinucleotide + 20-oxo-leukotriene b4 <=> 2 proton + nicotinamide adenine dinucleotide - reduced + w-carboxy leukotriene b4 | cytosol | - | Aldh9a1 or LOC100757371 | -
RE3597C: RE3597 | proton + nicotinamide adenine dinucleotide phosphate - reduced + w-carboxy leukotriene b4 <=> nicotinamide adenine dinucleotide phosphate + 20-cooh-10,11-dihydro-ltb4 | cytosol | - | - | -
RE3437C: RE3437 | 10,11-dihydro-20-trihydroxy-leukotriene b4 <=> proton + h2o + 20-cooh-10,11-dihydro-ltb4 | cytosol | - | - | -
RE3010C: RE3010 | nicotinamide adenine dinucleotide + 5,12-dihydroxy-6,8,10,14-eicosatetraenoic acid <=> proton + nicotinamide adenine dinucleotide - reduced + 12-oxo-leukotriene b4 | cytosol | - | Chcr2 or LOC100752270 or Chcr1 or Cbr3 | -
RE3430C: RE3430 | proton + nicotinamide adenine dinucleotide phosphate - reduced + 12-oxo-leukotriene b4 <=> nicotinamide adenine dinucleotide phosphate + 10,11-dihydro-12-oxo-ltb4 | cytosol | - | - | -
RE3432C: RE3432 | proton + nicotinamide adenine dinucleotide phosphate - reduced + 10,11-dihydro-12-oxo-ltb4 <=> nicotinamide adenine dinucleotide phosphate + 10,11-dihydro-leukotriene b4 | cytosol | - | Chcr2 or LOC100752270 or Chcr1 or Cbr3 | -
RE3431C: RE3431 | 10,11-dihydro-leukotriene b4 <=> 10,11-dihydro-12-epi-leukotriene b4 | cytosol | - | - | -
RE3434C: RE3434 | proton + o2 + nicotinamide adenine dinucleotide phosphate - reduced + 10,11-dihydro-12-epi-leukotriene b4 => h2o + nicotinamide adenine dinucleotide phosphate + 20-oh-10,11-dihydro-leukotriene b4 | cytosol | - | - | -
RE3436C: RE3436 | proton + o2 + nicotinamide adenine dinucleotide phosphate - reduced + 20-oh-10,11-dihydro-leukotriene b4 => h2o + nicotinamide adenine dinucleotide phosphate + 10,11-dihydro-20-dihydroxy-ltb4 | cytosol | - | - | -
RE3435C: RE3435 | proton + o2 + nicotinamide adenine dinucleotide phosphate - reduced + 10,11-dihydro-20-dihydroxy-ltb4 => h2o + nicotinamide adenine dinucleotide phosphate + 10,11-dihydro-20-trihydroxy-leukotriene b4 | cytosol | - | - | -
HMR_1280: Carbonyl Reductase (NADPH) | nicotinamide adenine dinucleotide phosphate + 10,11-dihydro-12-epi-leukotriene b4 <=> proton + nicotinamide adenine dinucleotide phosphate - reduced + 10,11-dihydro-12-oxo-ltb4 | cytosol | - | LOC100771290 or Cbr3 | -
LTB4DH: NADP-Dependent Leukotriene B4 12-Hydroxydehydrogenase | nicotinamide adenine dinucleotide phosphate + 5,12-dihydroxy-6,8,10,14-eicosatetraenoic acid => proton + nicotinamide adenine dinucleotide phosphate - reduced + 12-oxo-leukotriene b4 | cytosol | - | Ptgr1 | -
HMR_1081: Leukotriene-C4 Synthase | reduced glutathione + leukotriene a4 cytosol => leukotriene c4 er | cytosol | - | - | -
LTC4CP: Leukotriene C4 carboxypeptidase | h2o + leukotriene c4 er <=> glycine + leukotriene f4 cytosol | cytosol | - | - | -
LTD4DP: Leukotriene D4 dipeptidase | h2o + leukotriene d4 er <=> glycine + leukotriene e4 cytosol | cytosol | 3.4.14.6 | - | -
GGT6: Gamma-glutamyltransferase | l-glutamate(1-) + leukotriene e4 cytosol <=> h2o + leukotriene f4 cytosol | cytosol | 2.3.2.- | Ggt6 | -
HMR_1305: Prostaglandin-Endoperoxide Synthase | 2 o2 + arachidonic acid => prostaglandin-g2 | endoplasmic reticulum | - | Ptgs2 or Ptgs1 | -
HMR_1307: Prostaglandin-Endoperoxide Synthase | 2 proton + prostaglandin-g2 => h2o + prostaglandin h2 | endoplasmic reticulum | - | Ptgs2 or Ptgs1 | -
PGISr: Prostaglandin I2 synthase | prostaglandin h2 <=> prostaglandin i2 | endoplasmic reticulum | 5.3.99.4 | Ptgis | -
TXASr: Thromboxane-A synthase | prostaglandin h2 => thromboxane a2 | endoplasmic reticulum | 5.3.99.5 | Tbxas1 | -
RE3477C: RE3477 | h2o [endoplasmic reticulum] + thromboxane a2 [endoplasmic reticulum] <=> 2 proton [cytosol] + 11-Dehydro-thromboxane B2 [cytosol] | several | - | - | -
TXB2r: Formation of Thromboxane B2 | h2o + thromboxane a2 <=> thromboxane b2 | endoplasmic reticulum | - | Slc27a5 | -
HMR_1390: Prostaglandin-Endoperoxide Synthase | 2 o2 + dihomo-gamma-linolenic acid (n-6) => prostaglandin g1 | cytosol | - | Ptgs2 or Ptgs1 | -
LTC4Sr: Leukotriene C4 synthase | reduced glutathione + leukotriene a4 cytosol => leukotriene c4 er | endoplasmic reticulum | 4.4.1.20 | Mgst2 or Mgst3 or Mgst1 | -
GGT5r: Gamma-glutamyltransferase 5 | h2o + leukotriene c4 er <=> l-glutamate(1-) + leukotriene d4 er | endoplasmic reticulum | 3.4.19.14 | Ggt5 | -
P4504B1r: cytochrome P450 4B1 | o2 + proton + nicotinamide adenine dinucleotide phosphate - reduced + arachidonic acid => h2o + nicotinamide adenine dinucleotide phosphate + 12-hydroxyeicosatetraenoate | endoplasmic reticulum | - | (LOC100769255 and Por) or (LOC100754177 and Por) or (LOC100771787 and Por) | -
P4504F121r: cytochrome p450 4F12/4F2 | o2 + proton + nicotinamide adenine dinucleotide phosphate - reduced + arachidonic acid => h2o + nicotinamide adenine dinucleotide phosphate + w-hydroxyl arachidonic acid | endoplasmic reticulum | - | (LOC100761725 and Por) or (LOC100774306 and Por) or (LOC100773614 and Por) or (LOC100767149 and Por) | -
P450LTB4r: cytochrome p450 leukotriene B4 | 1.5 o2 + nicotinamide adenine dinucleotide phosphate - reduced + w-hydroxyl leukotriene b4 => 2 h2o + nicotinamide adenine dinucleotide phosphate + w-carboxy leukotriene b4 | endoplasmic reticulum | - | - | -
RE3012R: RE3012 | h2o + nicotinamide adenine dinucleotide + 20-oxo-leukotriene b4 <=> 2 proton + nicotinamide adenine dinucleotide - reduced + w-carboxy leukotriene b4 | endoplasmic reticulum | - | LOC100757658 or LOC100757371 | -
RE3016R: RE3016 | h2o + proton + w-carboxy leukotriene b4 <=> 20-trihydroxy-leukotriene-b4 | endoplasmic reticulum | - | - | -
PGS: Prostaglandin G/H synthase | proton + 2 o2 + nicotinamide adenine dinucleotide phosphate - reduced + arachidonic acid => h2o + nicotinamide adenine dinucleotide phosphate + prostaglandin h2 | cytosol | - | Ptgs2 or Ptgs1 | -
PGDI: Prostaglandin-H2 D-isomerase [Precursor] | prostaglandin h2 <=> prostaglandin d2 | cytosol | 5.3.99.2 | Hpgds | -
HMR_1329: (5Z, 13E)- (15S)-9Alpha, 11Alpha, 15-Trihydroxyprosta-5, 13-Dienoate:NADP+ 11-Oxidoreductase | proton + nicotinamide adenine dinucleotide phosphate - reduced + prostaglandin d2 <=> nicotinamide adenine dinucleotide phosphate + prostaglandin f2alpha | cytosol | - | - | -
HMR_1325: HMR 1325 | nicotinamide adenine dinucleotide + prostaglandin f2alpha => proton + nicotinamide adenine dinucleotide - reduced + prostaglandin h2 | cytosol | - | - | -
PGESc: Prostaglandin-E Synthase | prostaglandin h2 => prostaglandin e2 | cytosol | 5.3.99.3 | Ptges3 | -
CBR2: Carbonyl reductase [NADPH] 1 | proton + nicotinamide adenine dinucleotide phosphate - reduced + prostaglandin e2 => nicotinamide adenine dinucleotide phosphate + prostaglandin f2alpha | cytosol | 1.1.1.189 | Chcr2 or LOC100752270 or Chcr1 or LOC100753466 | -
PROSTE2S: Prostaglandin-E2 Synthase | proton + prostaglandin e2 <=> h2o + prostaglandin-b2 | cytosol | - | Ptgs2 or Ptgs1 | -
RE3567C: Prostaglandin-C2 Delta-Isomerase | prostaglandin c2 <=> prostaglandin-b2 | cytosol | - | - | -
PROSTGA2S: Prostaglandin A2 synthase | h2o + prostaglandin a2 <=> prostaglandin e2 | cytosol | - | Rpp14 or Scarf2 | -
PTGFS: Prostaglandin F2alpha synthase | oxidized thioredoxin + prostaglandin h2 => reduced thioredoxin + prostaglandin f2alpha | cytosol | - | Prxl2b | -
PGSr: Prostaglandin G/H synthase | 2 o2 + proton + nicotinamide adenine dinucleotide phosphate - reduced + arachidonic acid => h2o + nicotinamide adenine dinucleotide phosphate + prostaglandin h2 | endoplasmic reticulum | - | Ptgs2 or Ptgs1 | -
RE2079R: RE2079 | prostaglandin d2 <=> h2o + prostaglandin j2 | endoplasmic reticulum | - | - | -
RE3421R: RE3421 | prostaglandin j2 <=> delta12-prostaglandin j2 | endoplasmic reticulum | - | - | -
RE3524R: RE3524 | prostaglandin d2 <=> h2o + delta12-prostaglandin j2 | endoplasmic reticulum | - | - | -
RE3010M: RE3010 | nicotinamide adenine dinucleotide + leukotriene b4(1-) <=> proton + nicotinamide adenine dinucleotide - reduced + 12-oxo-leukotriene b4 | mitochondrion | - | LOC100771290 | -
RE3011R: RE3011 | nicotinamide adenine dinucleotide + w-hydroxyl leukotriene b4 <=> proton + nicotinamide adenine dinucleotide - reduced + 20-oxo-leukotriene b4 | endoplasmic reticulum | - | - | -
RE3017R: RE3017 | h2o + 20-oxo-leukotriene b4 <=> 20-dihydroxyleukotriene b4 | endoplasmic reticulum | - | - | -
RE3015R: RE3015 | o2 + proton + nicotinamide adenine dinucleotide phosphate - reduced + 20-dihydroxyleukotriene b4 => h2o + nicotinamide adenine dinucleotide phosphate + 20-trihydroxy-leukotriene-b4 | endoplasmic reticulum | - | - | -
RE3014R: RE3014 | o2 + proton + nicotinamide adenine dinucleotide phosphate - reduced + w-hydroxyl leukotriene b4 => h2o + nicotinamide adenine dinucleotide phosphate + 20-dihydroxyleukotriene b4 | endoplasmic reticulum | - | - | -
RE3432M: RE3432 | proton + nicotinamide adenine dinucleotide phosphate - reduced + 10,11-dihydro-12-oxo-ltb4 <=> nicotinamide adenine dinucleotide phosphate + 10,11-dihydro-12-epi-leukotriene b4 | mitochondrion | - | LOC100771290 | -
RE3446M: RE3446 | coenzyme a + atp c10h12n5o13p3 + 10,11-dihydro-12-epi-leukotriene b4 <=> amp c10h12n5o7p + diphosphate + 10,11-dihydro-ltb4-coa | mitochondrion | - | Acsl6 or Acsl5 or Acsl3 or Acsl1 or Acsl4 | -
HMR_1264: Long-Chain-Fatty-Acid Coenzyme A Ligase | coenzyme a + atp c10h12n5o13p3 + 10,11-dihydro-leukotriene b4 <=> amp c10h12n5o7p + diphosphate + 10,11-dihydro-ltb4-coa | mitochondrion | - | Acsl4 or Acsbg1 or Acsl3 or Acsbg2 or Slc27a2 or Acsl1 or Acsl6 or Acsl5 | -
RE3432X: RE3432 | proton + nicotinamide adenine dinucleotide phosphate - reduced + 10,11-dihydro-12-oxo-ltb4 <=> nicotinamide adenine dinucleotide phosphate + 10,11-dihydro-12-epi-leukotriene b4 | peroxisome | - | LOC100771290 | -
RE3446X: RE3446 | coenzyme a + atp c10h12n5o13p3 + 10,11-dihydro-12-epi-leukotriene b4 <=> diphosphate + amp c10h12n5o7p + 10,11-dihydro-ltb4-coa | peroxisome | - | Acsl6 or Acsl3 or Acsl1 or Acsl4 or Slc27a2 or Acsl5 | -
HMR_1266: Long-Chain-Fatty-Acid Coenzyme A Ligase | coenzyme a + atp c10h12n5o13p3 + 10,11-dihydro-leukotriene b4 <=> diphosphate + amp c10h12n5o7p + 10,11-dihydro-ltb4-coa | peroxisome | - | Acsl4 or Acsbg1 or Acsl3 or Acsbg2 or Slc27a2 or Acsl1 or Acsl6 or Acsl5 | -
RE3485C: RE3485 | o2 + 5,8,11,14,17-eicosapentenoic acid => 5-hydroperoxy-epa | cytosol | - | - | -
RE3493C: RE3493 | 2 proton + 5-hydroperoxy-epa <=> h2o + 5-hepe; 5-hydroxyeicosapentaenoate | cytosol | - | - | -
RE3496C: RE3496 | pgh3 <=> prostaglandin e3 | cytosol | - | - | -
PROSTE3S: Prostaglandin-E Synthase | prostaglandin h3 <=> prostaglandin e3 | cytosol | - | - | -
RE3496N: RE3496 | pgh3 <=> prostaglandin e3 | nucleus | - | Ptges3 | -
RE3587C: RE3587 | prostaglandin h1 <=> prostaglandin e1 | cytosol | - | - | -
RE3568C: RE3568 | prostaglandin e1 <=> h2o + prostaglandin a1(1-) | cytosol | - | - | -
RE3556C: RE3556 | prostaglandin a1(1-) <=> prostaglandin c1(1-) | cytosol | 5.3.3.9 | - | -
RE3565C: RE3565 | prostaglandin c1(1-) <=> prostaglandin-b1 | cytosol | - | - | -
PROSTC1I: Prostaglandin-C1 Delta-Isomerase | prostaglandin c1 <=> prostaglandin-b1 | cytosol | - | - | -
PROSTE1S: Prostaglandin-E1 Synthase | prostaglandin e1 <=> h2o + prostaglandin a1 | cytosol | - | Rpp14 or Scarf2 | -
PROSTA1I: Prostaglandin-A1 Delta-Isomerase | prostaglandin a1 <=> prostaglandin c1 | cytosol | - | - | -
HMR_1084: Gamma-Glutamyltransferase | proton + leukotriene c4 er => leukotriene d4 er + 5-l-gamma-glutamyl amino acid | extracellular space | - | Ggt5 | -
HMR_1085: Membrane Dipeptidase | h2o + leukotriene d4 er => glycine + leukotriene e4 cytosol | extracellular space | - | Dpep1 or LOC100755863 | -
HMR_1102: Carbonyl Reductase (NADPH) | nicotinamide adenine dinucleotide phosphate + leukotriene b4(1-) => proton + nicotinamide adenine dinucleotide phosphate - reduced + 12-oxo-leukotriene b4 | mitochondrion | - | Cbr3 | -
HMR_1232: Carbonyl Reductase (NADPH) | proton + nicotinamide adenine dinucleotide phosphate - reduced + 10,11-dihydro-12-oxo-ltb4 => nicotinamide adenine dinucleotide phosphate + 10,11-dihydro-leukotriene b4 | mitochondrion | - | Cbr3 | -
HMR_1233: Carbonyl Reductase (NADPH) | proton + nicotinamide adenine dinucleotide phosphate - reduced + 10,11-dihydro-12-oxo-ltb4 => nicotinamide adenine dinucleotide phosphate + 10,11-dihydro-leukotriene b4 | peroxisome | - | Cbr3 | -
PRSOTGEPS: Prostaglandin-Endoperoxide Synthase | 2 proton + 2 o2 + nicotinamide adenine dinucleotide phosphate - reduced + 5,8,11,14,17-eicosapentenoic acid => h2o + nicotinamide adenine dinucleotide phosphate + prostaglandin h3 | cytosol | - | Ptgs2 or Ptgs1 | -
TXB2c: Formation of Thromboxane B2 | h2o + thromboxane a2 <=> thromboxane-b2 | cytosol | - | Slc27a5 | -
TXB2DH: NAD Dependent 11-Hydroxythromboxane B2 Dehydrogenase | nicotinamide adenine dinucleotide + thromboxane-b2 => proton + nicotinamide adenine dinucleotide - reduced + 11-Dehydro-thromboxane B2 | cytosol | - | LOC100757658 or Aldh7a1 or Aldh9a1 or Aldh1b1 | -
RE3566C: Prostaglandin-A2 Delta-Isomerase | proton + prostaglandin a2 <=> prostaglandin c2 | cytosol | - | - | -

Genes: Alox12, Alox15, Alox15b, Alox5, Chcr2, LOC100752270, Chcr1, LOC100753466, Ggt5, Ggt6, LOC100755384, LOC100761725, LOC100773031, LOC100773326, LOC100774306, LOC100774594, Ptgs2, Ptgs1, Lta4h, Mgst2, Mgst3, Mgst1, LOC100769255, Por, LOC100754177, LOC100771787, LOC100773614, LOC100767149, Hpgds, Ptges3, Ptgis, Prxl2b, Cbr3, LOC100771290, Aldh9a1, LOC100757371, LOC100757658, Acsl6, Acsl5, Acsl3, Acsl1, Acsl4, Slc27a2, Tbxas1, Dpep1, LOC100755863, Adhfe1, LOC100767061, Adh7, Adh5, LOC100767633, Acsbg1, Acsbg2, Ptgr1, Rpp14, Scarf2, Slc27a5, Aldh7a1, Aldh1b1